One subsystem of nodulatedPlant (diCenzo-Lab/011_2023_Soybean_FBA), a genome-scale metabolic model of an organism or community that the file does not name: 10 reactions and 18 genes.
The model file names no subsystems; reactions are grouped by the subsystem or pathway that their identifiers have in BiGG, VMH, KEGG or MetaCyc, so a group may be only a fragment of its pathway.

1. Bacteroid_G6PDHy
   Bacteroid_g6p_B + Bacteroid_nadp <=> Bacteroid_6pgl + 2 Bacteroid_h + Bacteroid_nadph  (cytosol)
   Genes: Bacteroid_blr6760

2. Bacteroid_GTHOr
   2 Bacteroid_gthrd + Bacteroid_nadp <=> Bacteroid_gthox + Bacteroid_h + Bacteroid_nadph  (cytosol)
   Genes: Bacteroid_blr3757

3. Bacteroid_ORNDC
   Bacteroid_h + Bacteroid_orn => Bacteroid_co2 + Bacteroid_ptrc  (cytosol)
   Genes: Bacteroid_bll3177 or Bacteroid_blr7759

4. Bacteroid_GND
   Bacteroid_6pgc + Bacteroid_nadp <=> Bacteroid_co2 + Bacteroid_nadph + Bacteroid_ru5p__D  (cytosol)
   Genes: Bacteroid_blr6759

5. Bacteroid_ICDHyr
   Bacteroid_icit + Bacteroid_nadp <=> Bacteroid_akg + Bacteroid_co2 + Bacteroid_nadph  (cytosol)
   Genes: Bacteroid_blr5747

6. Bacteroid_GGAP
   Bacteroid_MNXM2 + Bacteroid_MNXM57 => Bacteroid_MNXM683 + Bacteroid_MNXM89557  (extracellular space)
   Genes: Bacteroid_blr7156 or Bacteroid_blr2404 or Bacteroid_blr0583 or Bacteroid_bll8231 or Bacteroid_bll2872 or Bacteroid_bll2229

7. Bacteroid_AMPTASECG
   Bacteroid_cgly + Bacteroid_h2o => Bacteroid_cys__L + Bacteroid_gly  (cytosol)
   Genes: Bacteroid_bll1431 or Bacteroid_blr4108

8. Bacteroid_GLUCYS
   Bacteroid_atp + Bacteroid_cys__L + Bacteroid_glu__L => Bacteroid_adp + Bacteroid_glucys + Bacteroid_h + Bacteroid_pi  (cytosol)
   Genes: Bacteroid_blr1164

9. Bacteroid_GTHS
   Bacteroid_atp + Bacteroid_glucys + Bacteroid_gly => Bacteroid_adp + Bacteroid_gthrd + Bacteroid_h + Bacteroid_pi  (cytosol)
   Genes: Bacteroid_bll0668

10. Bacteroid_GTHP
   2 Bacteroid_gthrd + Bacteroid_h2o2 => Bacteroid_gthox + 2 Bacteroid_h2o  (cytosol)
   Genes: Bacteroid_bll4149 or Bacteroid_bll6732

Subsystem: bja00480